Citric Acid Cycle in an organism or community that the file does not name
Subsystem of MegaModel for ASV00175 from 6 GCFs (ModelSEED/ProjectNotebooks), a genome-scale metabolic model of an organism or community that the file does not name. It holds 10 reactions and 7 genes.
The model file names no subsystems; reactions are grouped by the subsystem or pathway that their identifiers have in BiGG, VMH, KEGG or MetaCyc, so a group may be only a fragment of its pathway.

1. 3-Carboxy-1-hydroxypropyl-ThPP:lipoamide, EC 1.2.4.2
   3-Carboxy-1-hydroxypropyl-ThPP + lipoamide <=> S-Succinyldihydrolipoamide + Thiamine diphosphate  (cytosol)
   Genes: Kytococcus_sedentarius_262_KSED__.RAST.CDS.141
   MetaNetX MNXR79613

2. 2-oxoglutarate dehydrogenase, EC 1.2.4.2
   2-Oxoglutarate + H+ + Thiamine diphosphate => 3-Carboxy-1-hydroxypropyl-ThPP + CO2  (cytosol)
   Genes: Kytococcus_sedentarius_262_KSED__.RAST.CDS.141
   MetaNetX MNXR70375

3. fumarate reductase, EC 1.3.99.1
   Fumarate + Menaquinol 8 => Succinate + Menaquinone 8  (cytosol)
   Genes: Kytococcus_sedentarius_262_KSED__.RAST.CDS.1483 or (Kytococcus_sedentarius_262_KSED__.RAST.CDS.1482 and Kytococcus_sedentarius_262_KSED__.RAST.CDS.1483)
   MetaNetX MNXR26704

4. succinate dehydrogenase, EC 1.3.5.2
   FAD + Succinate <=> FADH2 + Fumarate  (cytosol)
   Genes: unknown gene and Kytococcus_sedentarius_262_KSED__.RAST.CDS.1483 and Kytococcus_sedentarius_262_KSED__.RAST.CDS.1482
   MetaNetX MNXR82874

5. fumarate reductase, EC 1.3.99.1
   2-Demethylmenaquinol 8 + Fumarate => 2-Demethylmenaquinone 8 + Succinate  (cytosol)
   Genes: Kytococcus_sedentarius_262_KSED__.RAST.CDS.1483 or (Kytococcus_sedentarius_262_KSED__.RAST.CDS.1483 and Kytococcus_sedentarius_262_KSED__.RAST.CDS.1482)
   MetaNetX MNXR69006

6. succinyl-CoA synthetase (ADP-forming), EC 6.2.1.5
   ATP + CoA + Succinate <=> ADP + phosphate + Succinyl-CoA  (cytosol)
   Genes: Kytococcus_sedentarius_262_KSED__.RAST.CDS.317 and Kytococcus_sedentarius_262_KSED__.RAST.CDS.316
   MetaNetX MNXR4958

7. succinyl-CoA:enzyme N6-(dihydrolipoyl)lysine S-succinyltransferase, irreversible
   dihydrolipoamide + Succinyl-CoA => S-Succinyldihydrolipoamide + CoA  (cytosol)
   Genes: Kytococcus_sedentarius_262_KSED__.RAST.CDS.141

8. Fumarase, EC 4.2.1.2
   Fumarate + H2O <=> L-malate  (cytosol)
   Genes: Kytococcus_sedentarius_262_KSED__.RAST.CDS.1261
   Rhea 12463; KEGG R01082; MetaNetX MNXR99705

9. Malate Dehydrogenase, EC 1.1.1.299, 1.1.1.37
   L-malate + NAD+ <=> H+ + NADH + Oxaloacetate  (cytosol)
   Genes: Kytococcus_sedentarius_262_KSED__.RAST.CDS.1418
   Rhea 21435; KEGG R00342; MetaNetX MNXR101439

10. phosphoenolpyruvate carboxykinase, EC 4.1.1.49
   ATP + Oxaloacetate <=> ADP + CO2 + Phosphoenolpyruvate  (cytosol)
   MetaNetX MNXR4383